Murein Recycling in an organism or community that the file does not name
Subsystem of 163_or_mb1_mdr_rdr_dp_mb2_lib_bz_fix (JorgeAEP/JorgeEspejel_MasterThesis), a genome-scale metabolic model of an organism or community that the file does not name. It holds 37 reactions and 40 genes.
The model file names no subsystems; reactions are grouped by the subsystem or pathway that their identifiers have in BiGG, VMH, KEGG or MetaCyc, so a group may be only a fragment of its pathway.

1. D-alanine-D-alanine dipeptidase, EC 3.4.13.22
   D-Alanyl-D-alanine + H2O -> 2 D-Alanine  (cytosol)
   Genes: PLDIME_02147

2. D alanine D alanine dipeptidase, EC 3.4.13.22
   D-Alanyl-D-alanine + H2O -> 2 D-Alanine  (periplasm)
   Genes: PLDIME_06144

3. L-alanyl-gamma-L-glutamate peptidase, EC 3.4.13.18
   L-alanine-L-glutamate + H2O -> L-Alanine + L-Glutamate  (cytosol)
   Genes: PLDIME_03342 or PLDIME_05464

4. Murein D,D-endopeptidase (murein3px4p) (periplasm)
   H2O + Two disacharide linked murein units, tripeptide crosslinked tetrapeptide (A2pm->D-ala) (middle of chain) -> Two linked disacharide tetrapeptide and tripeptide murein units (uncrosslinked, middle of chain)  (periplasm)
   Genes: PLDIME_00233 or PLDIME_00273 or PLDIME_00329 or PLDIME_00471 or PLDIME_00472 or PLDIME_02797

5. Murein lytic transglycosylase (murein4p3p) (periplasm)
   Two linked disacharide tetrapeptide and tripeptide murein units (uncrosslinked, middle of chain) -> N-Acetyl-D-glucosamine(anhydrous)N-Acetylmuramyl-tripeptide + N-Acetyl-D-glucosamine(anhydrous)N-Acetylmuramyl-tetrapeptide  (periplasm)
   Genes: PLDIME_02627 or PLDIME_02938 or PLDIME_02945 or PLDIME_03351 or PLDIME_03800 or PLDIME_04085 or PLDIME_05484 or PLDIME_05976

6. N-Acetyl-D-glucosamine(anhydrous)N-Acetylmuramyl-tripeptide amidase (periplasm)
   N-Acetyl-D-glucosamine(anhydrous)N-Acetylmuramyl-tripeptide + H2O -> L-alanine-D-glutamate-meso-2,6-diaminoheptanedioate + N-Acetyl-D-glucosamine(anhydrous)N-Acetylmuramic acid  (periplasm)
   Genes: PLDIME_01610 or PLDIME_02099 or PLDIME_02195

7. Tripeptide (LalaDgluMdap) transport via ABC system (periplasm)
   L-alanine-D-glutamate-meso-2,6-diaminoheptanedioate [periplasm] + ATP [cytosol] + H2O [cytosol] -> L-alanine-D-glutamate-meso-2,6-diaminoheptanedioate [cytosol] + ADP [cytosol] + H+ [cytosol] + Phosphate [cytosol]
   Genes: PLDIME_04086 or PLDIME_05486 or PLDIME_05487 or PLDIME_05488 or PLDIME_05489

8. UDP-N-acetylmuramate:L-alanyl-gamma-D-glutamyl-meso-diaminopimelate ligase
   L-alanine-D-glutamate-meso-2,6-diaminoheptanedioate + ATP + UDP-N-acetylmuramate -> ADP + H+ + Phosphate + UDP-N-acetylmuramoyl-L-alanyl-D-gamma-glutamyl-meso-2,6-diaminopimelate  (cytosol)
   Genes: PLDIME_02921

9. GlcNAc-anhMurNAc transport in via proton symport (periplasm)
   N-Acetyl-D-glucosamine(anhydrous)N-Acetylmuramic acid [periplasm] + H+ [periplasm] -> N-Acetyl-D-glucosamine(anhydrous)N-Acetylmuramic acid [cytosol] + H+ [cytosol]
   Genes: PLDIME_00875

10. N-Acetyl-D-glucosamine(anhydrous)N-Acetylmuramyl beta -1,4-N-acetylglucosaminidase
   N-Acetyl-D-glucosamine(anhydrous)N-Acetylmuramic acid + H2O -> N-Acetyl-D-glucosamine + 1,6-anhydrous-N-Acetylmuramate  (cytosol)
   Genes: PLDIME_04099

11. N-acetylglucosamine kinase, EC 2.7.1.59
   N-Acetyl-D-glucosamine + ATP -> N-Acetyl-D-glucosamine 6-phosphate + ADP + H+  (cytosol)

12. 1,6-anhydrous-N-Acetylmuramate kinase
   1,6-anhydrous-N-Acetylmuramate + ATP + H2O -> N-acetylmuramate 6-phosphate + ADP + H+  (cytosol)
   Genes: PLDIME_02796

13. GlcNAc-anhMurNAc tripeptide transport in via proton symport (periplasm)
   N-Acetyl-D-glucosamine(anhydrous)N-Acetylmuramyl-tripeptide [periplasm] + H+ [periplasm] -> N-Acetyl-D-glucosamine(anhydrous)N-Acetylmuramyl-tripeptide [cytosol] + H+ [cytosol]
   Genes: PLDIME_00875

14. N-Acetyl-D-glucosamine(anhydrous)N-Acetylmuramyl-tripeptide amidase
   N-Acetyl-D-glucosamine(anhydrous)N-Acetylmuramyl-tripeptide + H2O -> L-alanine-D-glutamate-meso-2,6-diaminoheptanedioate + N-Acetyl-D-glucosamine(anhydrous)N-Acetylmuramic acid  (cytosol)
   Genes: PLDIME_01322

15. N-Acetyl-D-glucosamine(anhydrous)N-Acetylmuramyl-tripeptide beta -1,4-N-acetylglucosaminidase
   N-Acetyl-D-glucosamine(anhydrous)N-Acetylmuramyl-tripeptide + H2O -> N-Acetyl-D-glucosamine + 1,6-anhydrous-N-Acetylmuramyl-tripeptide  (cytosol)
   Genes: PLDIME_04099

16. Anhydrous-N-Acetylmuramyl-tripeptide amidase
   1,6-anhydrous-N-Acetylmuramyl-tripeptide + H2O -> L-alanine-D-glutamate-meso-2,6-diaminoheptanedioate + 1,6-anhydrous-N-Acetylmuramate  (cytosol)
   Genes: PLDIME_01322

17. N-Acetyl-D-glucosamine(anhydrous)N-Acetylmuramyl-tetrapeptide amidase (periplasm)
   N-Acetyl-D-glucosamine(anhydrous)N-Acetylmuramyl-tetrapeptide + H2O -> L-alanine-D-glutamate-meso-2,6-diaminoheptanedioate-D-alanine + N-Acetyl-D-glucosamine(anhydrous)N-Acetylmuramic acid  (periplasm)
   Genes: PLDIME_01610 or PLDIME_02099 or PLDIME_02195

18. Tetrapeptide L,D-carboxypeptidase (periplasm)
   L-alanine-D-glutamate-meso-2,6-diaminoheptanedioate-D-alanine + H2O -> L-alanine-D-glutamate-meso-2,6-diaminoheptanedioate + D-Alanine  (periplasm)
   Genes: PLDIME_00472

19. Tetrapeptide (LalaDgluMdapDala) transport via ABC system (periplasm)
   L-alanine-D-glutamate-meso-2,6-diaminoheptanedioate-D-alanine [periplasm] + ATP [cytosol] + H2O [cytosol] -> L-alanine-D-glutamate-meso-2,6-diaminoheptanedioate-D-alanine [cytosol] + ADP [cytosol] + H+ [cytosol] + Phosphate [cytosol]
   Genes: PLDIME_04086 or PLDIME_05486 or PLDIME_05487 or PLDIME_05488 or PLDIME_05489 or PLDIME_06138 or PLDIME_06178

20. Tetrapeptide L,D-carboxypeptidase
   L-alanine-D-glutamate-meso-2,6-diaminoheptanedioate-D-alanine + H2O -> L-alanine-D-glutamate-meso-2,6-diaminoheptanedioate + D-Alanine  (cytosol)
   Genes: PLDIME_02944

21. UDP-N-acetylmuramate:L-alanyl-gamma-D-glutamyl-meso-diaminopimelate-D-alanine ligase
   L-alanine-D-glutamate-meso-2,6-diaminoheptanedioate-D-alanine + ATP + UDP-N-acetylmuramate -> ADP + H+ + Phosphate + UDP-N-acetylmuramoyl-L-alanyl-D-gamma-glutamyl-meso-2,6-diaminopimelate-D-alanine  (cytosol)
   Genes: PLDIME_02921

22. UDP-N-acetylmuramoyl-L-alanyl-D-gamma-glutamyl-meso-2,6-diaminopimelate-D-alanine L,D-carboxypeptidase
   H2O + UDP-N-acetylmuramoyl-L-alanyl-D-gamma-glutamyl-meso-2,6-diaminopimelate-D-alanine -> D-Alanine + UDP-N-acetylmuramoyl-L-alanyl-D-gamma-glutamyl-meso-2,6-diaminopimelate  (cytosol)
   Genes: PLDIME_02944

23. N-Acetyl-D-glucosamine(anhydrous)N-Acetylmuramyl-tetrapeptide L,D-carboxypeptidase (periplasmic)
   N-Acetyl-D-glucosamine(anhydrous)N-Acetylmuramyl-tetrapeptide + H2O -> D-Alanine + N-Acetyl-D-glucosamine(anhydrous)N-Acetylmuramyl-tripeptide  (periplasm)
   Genes: PLDIME_00472

24. GlcNAc-anhMurNAc tetrapeptide transport in via proton symport (periplasm)
   N-Acetyl-D-glucosamine(anhydrous)N-Acetylmuramyl-tetrapeptide [periplasm] + H+ [periplasm] -> N-Acetyl-D-glucosamine(anhydrous)N-Acetylmuramyl-tetrapeptide [cytosol] + H+ [cytosol]
   Genes: PLDIME_00875

25. N-Acetyl-D-glucosamine(anhydrous)N-Acetylmuramyl-tetrapeptide amidase
   N-Acetyl-D-glucosamine(anhydrous)N-Acetylmuramyl-tetrapeptide + H2O -> L-alanine-D-glutamate-meso-2,6-diaminoheptanedioate-D-alanine + N-Acetyl-D-glucosamine(anhydrous)N-Acetylmuramic acid  (cytosol)
   Genes: PLDIME_01322

26. N-Acetyl-D-glucosamine(anhydrous)N-Acetylmuramyl-tetrapeptide L,D-carboxypeptidase
   N-Acetyl-D-glucosamine(anhydrous)N-Acetylmuramyl-tetrapeptide + H2O -> D-Alanine + N-Acetyl-D-glucosamine(anhydrous)N-Acetylmuramyl-tripeptide  (cytosol)
   Genes: PLDIME_02944

27. N-Acetyl-D-glucosamine(anhydrous)N-Acetylmuramyl-tetrapeptide beta -1,4-N-acetylglucosaminidase
   N-Acetyl-D-glucosamine(anhydrous)N-Acetylmuramyl-tetrapeptide + H2O -> N-Acetyl-D-glucosamine + 1,6-anhydrous-N-Acetylmuramyl-tetrapeptide  (cytosol)
   Genes: PLDIME_04099

28. Anhydrous-N-Acetylmuramyl-tetrapeptide amidase
   1,6-anhydrous-N-Acetylmuramyl-tetrapeptide + H2O -> L-alanine-D-glutamate-meso-2,6-diaminoheptanedioate-D-alanine + 1,6-anhydrous-N-Acetylmuramate  (cytosol)
   Genes: PLDIME_01322

29. Anhydrous-N-Acetylmuramyl-tetrapeptide L,D-carboxypeptidase
   1,6-anhydrous-N-Acetylmuramyl-tetrapeptide + H2O -> D-Alanine + 1,6-anhydrous-N-Acetylmuramyl-tripeptide  (cytosol)
   Genes: PLDIME_02944

30. Murein D,D-endopeptidase (murein5px4p) (periplasm)
   H2O + Two disacharide linked murein units, pentapeptide crosslinked tetrapeptide (A2pm->D-ala) (middle of chain) -> Two linked disacharide pentapeptide and tetrapeptide murein units (uncrosslinked, middle of chain)  (periplasm)
   Genes: PLDIME_00233 or PLDIME_00273 or PLDIME_00329 or PLDIME_00471 or PLDIME_00472 or PLDIME_02797

31. Murein D,D-endopeptidase (murein4px4px4p) (periplasm)
   H2O + Three disacharide linked murein units (tetrapeptide crosslinked tetrapeptide (A2pm->D-ala) & tetrapeptide corsslinked tetrapeptide (A2pm->D-ala)) (middle of chain) -> Three disacharide linked murein units (tetrapeptide crosslinked tetrapeptide (A2pm->D-ala), one uncrosslinked tetrapaptide) (middle of chain)  (periplasm)
   Genes: PLDIME_00233 or PLDIME_00273 or PLDIME_00329 or PLDIME_00471 or PLDIME_00472 or PLDIME_02797

32. Murein lytic transglycosylase (murein4px4p4p) (periplasm)
   Three disacharide linked murein units (tetrapeptide crosslinked tetrapeptide (A2pm->D-ala), one uncrosslinked tetrapaptide) (middle of chain) -> N-Acetyl-D-glucosamine(anhydrous)N-Acetylmuramyl-tetrapeptide + Two disacharide linked murein units, tetrapeptide corsslinked tetrapeptide (A2pm->D-ala) (middle of chain)  (periplasm)
   Genes: PLDIME_02627 or PLDIME_02938 or PLDIME_02945 or PLDIME_03351 or PLDIME_03800 or PLDIME_04085 or PLDIME_05484 or PLDIME_05976

33. Murein D,D-endopeptidase (murein4px4p) (periplasm)
   H2O + Two disacharide linked murein units, tetrapeptide corsslinked tetrapeptide (A2pm->D-ala) (middle of chain) -> Two linked disacharide tetrapeptide murein units (uncrosslinked, middle of chain)  (periplasm)
   Genes: PLDIME_00233 or PLDIME_00273 or PLDIME_00329 or PLDIME_00471 or PLDIME_00472 or PLDIME_02797

34. Murein lytic transglycosylase (murein4p4p) (periplasm)
   Two linked disacharide tetrapeptide murein units (uncrosslinked, middle of chain) -> 2 N-Acetyl-D-glucosamine(anhydrous)N-Acetylmuramyl-tetrapeptide  (periplasm)
   Genes: PLDIME_02627 or PLDIME_02938 or PLDIME_02945 or PLDIME_03351 or PLDIME_03800 or PLDIME_04085 or PLDIME_05484 or PLDIME_05976

35. Murein L,D-endopeptidase (murein3px3p) (periplasm)
   H2O + Two disacharide linked murein units, tripeptide crosslinked tripeptide (A2pm->A2pm) (middle of chain) -> Two linked disacharide tripeptide murein units (uncrosslinked, middle of chain)  (periplasm)
   Genes: PLDIME_01065 or PLDIME_01829 or PLDIME_02522 or PLDIME_02524 or PLDIME_03246 or PLDIME_03790

36. Murein lytic transglycosylase (murein3p3p) (periplasm)
   Two linked disacharide tripeptide murein units (uncrosslinked, middle of chain) -> 2 N-Acetyl-D-glucosamine(anhydrous)N-Acetylmuramyl-tripeptide  (periplasm)
   Genes: PLDIME_02627 or PLDIME_02938 or PLDIME_02945 or PLDIME_03351 or PLDIME_03800 or PLDIME_04085 or PLDIME_05484 or PLDIME_05976

37. Murein L,D-endopeptidase (murein5px3p) (periplasm)
   H2O + Two disacharide linked murein units, pentapeptide corsslinked tripeptide (A2pm->A2pm) (middle of chain) -> Two linked disacharide pentapeptide and tripeptide murein units (uncrosslinked, middle of chain)  (periplasm)
   Genes: PLDIME_01065 or PLDIME_01829 or PLDIME_02522 or PLDIME_02524 or PLDIME_03246 or PLDIME_03790

Genes: PLDIME_04086, PLDIME_05486, PLDIME_05487, PLDIME_05488, PLDIME_05489, PLDIME_02944, PLDIME_00472, PLDIME_06138, PLDIME_06178, PLDIME_01322, PLDIME_01610, PLDIME_02099, PLDIME_02195, PLDIME_04099, PLDIME_00875, PLDIME_02147, PLDIME_06144, PLDIME_02796, PLDIME_03342, PLDIME_05464, PLDIME_00233, PLDIME_00273, PLDIME_00329, PLDIME_00471, PLDIME_02797, PLDIME_01065, PLDIME_01829, PLDIME_02522, PLDIME_02524, PLDIME_03246, PLDIME_03790, PLDIME_02627, PLDIME_02938, PLDIME_02945, PLDIME_03351, PLDIME_03800, PLDIME_04085, PLDIME_05484, PLDIME_05976, PLDIME_02921